Cardiolipin Biosynthesis CL(18:0/18:1(11Z)/20:3(5Z,8Z,11Z)/20:3(8Z,11Z,14Z)) (SMP0084562, PW085580)

Organism: Caenorhabditis elegans
Category: Metabolite Pathway / Metabolic

Description:
Cardiolipin (CL) is an important component of the inner mitochondrial membrane where it constitutes about 20% of the total lipid composition. It is essential for the optimal function of numerous enzymes that are involved in mitochondrial energy metabolism (Wikipedia). Cardiolipin biosynthesis occurs mainly in the mitochondria, but there also exists an alternative synthesis route for CDP-diacylglycerol that takes place in the endoplasmic reticulum. This second route may supplement this pathway. All membrane-localized enzymes are coloured dark green in the image. First, dihydroxyacetone phosphate (or glycerone phosphate) from glycolysis is used by the cytosolic enzyme glycerol-3-phosphate dehydrogenase [NAD(+)] to synthesize sn-glycerol 3-phosphate. Second, the mitochondrial outer membrane enzyme glycerol-3-phosphate acyltransferase esterifies an acyl-group to the sn-1 position of sn-glycerol 3-phosphate to form 1-acyl-sn-glycerol 3-phosphate (lysophosphatidic acid or LPA). Third, the enzyme 1-acyl-sn-glycerol-3-phosphate acyltransferase converts LPA into phosphatidic acid (PA or 1,2-diacyl-sn-glycerol 3-phosphate) by esterifying an acyl-group to the sn-2 position of the glycerol backbone. PA is then transferred to the inner mitochondrial membrane to continue cardiolipin synthesis. Fourth, magnesium-dependent phosphatidate cytidylyltransferase catalyzes the conversion of PA into CDP-diacylglycerol. Fifth, CDP-diacylglycerol--glycerol-3-phosphate 3-phosphatidyltransferase synthesizes phosphatidylglycerophosphate (PGP). Sixth, phosphatidylglycerophosphatase and protein-tyrosine phosphatase dephosphorylates PGP to form phosphatidylglycerol (PG). Last, cardiolipin synthase catalyzes the synthesis of cardiolipin by transferring a phosphatidyl group from a second CDP-diacylglycerol to PG.

Reactions and transport:
1. NADH + Dihydroxyacetone phosphate + Hydrogen Ion => NAD + Glycerol 3-phosphate; catalysed by Glycerol-3-phosphate dehydrogenase [NAD(+)], cytoplasmic (gpdh-2)
2. Stearoyl-CoA + Glycerol 3-phosphate => Coenzyme A + LPA(18:0/0:0); catalysed by Probable glycerol-3-phosphate acyltransferase, mitochondrial (acl-6)
3. LPA(18:0/0:0) + cis-Vaccenoyl-CoA => Coenzyme A + PA(18:0/18:1(11Z)); catalysed by Putative 1-acyl-sn-glycerol-3-phosphate acyltransferase acl-1 (acl-1)
4. Transport: PA(18:0/18:1(11Z)) [Mitochondrial Outer Membrane] => PA(18:0/18:1(11Z)) [Mitochondrial Inner Membrane]
5. Cytidine triphosphate + PA(18:0/18:1(11Z)) => CDP-DG(18:0/18:1(11Z)) + Pyrophosphate; catalysed by Phosphatidate cytidylyltransferase (cdgs-1); EC 2.7.7.41
6. CDP-DG(18:0/18:1(11Z)) + Glycerol 3-phosphate => Cytidine monophosphate + PGP(18:0/18:1(11Z)); catalysed by CDP-diacylglycerol--glycerol-3-phosphate 3-phosphatidyltransferase (pgs-1); EC 2.7.8.5
7. Water + PGP(18:0/18:1(11Z)) => PG(18:0/18:1(11Z)) + Phosphate; catalysed by Uncharacterized protein (F13D11.3)
8. PG(18:0/18:1(11Z)) + CDP-DG(20:3(5Z,8Z,11Z)/20:3(8Z,11Z,14Z)) => Cytidine monophosphate + CL(18:0/18:1(11Z)/20:3(5Z,8Z,11Z)/20:3(8Z,11Z,14Z)); catalysed by Probable cardiolipin synthase (CMP-forming) (crls-1)

Linked pathways:
Glycolysis via Dihydroxyacetone phosphate

Proteins:
Probable glycerol-3-phosphate dehydrogenase 2 (gpdh-2, P34517); Probable cardiolipin synthase (CMP-forming) (crls-1, O01916); Uncharacterized protein (F13D11.3, Q19388); CDP-diacylglycerol--glycerol-3-phosphate 3-phosphatidyltransferase (pgs-1, Q9BL79); Phosphatidate cytidylyltransferase (cdgs-1, P53439); Putative 1-acyl-sn-glycerol-3-phosphate acyltransferase acl-1 (acl-1, Q93841); Probable glycerol-3-phosphate acyltransferase, mitochondrial (acl-6, Q22949)

Metabolites:
CDP-DG(18:0/18:1(11Z)); CDP-DG(20:3(5Z,8Z,11Z)/20:3(8Z,11Z,14Z)); CL(18:0/18:1(11Z)/20:3(5Z,8Z,11Z)/20:3(8Z,11Z,14Z)); Coenzyme A; Cytidine monophosphate; Cytidine triphosphate; Dihydroxyacetone phosphate; Glycerol 3-phosphate; Hydrogen Ion; LPA(18:0/0:0); NAD; NADH; PA(18:0/18:1(11Z)); PG(18:0/18:1(11Z)); PGP(18:0/18:1(11Z)); Phosphate; Pyrophosphate; Stearoyl-CoA; Water; cis-Vaccenoyl-CoA

References:
PMID 22409430, PMID 28978773, PMID 26121959, PMID 7906398, PMID 9851916, PMID 24449268